Porphyrin and chlorophyll metabolism in Streptomyces bingchenggensis BCW-1
Subsystem of KBase model GCF_000092385.1, a genome-scale metabolic model of Streptomyces bingchenggensis BCW-1. It holds 36 reactions and 25 genes.
The model file names no subsystems; reactions are grouped by the subsystem or pathway that their identifiers have in BiGG, VMH, KEGG or MetaCyc, so a group may be only a fragment of its pathway.

- 4 H+ + UroporphyrinogenI <=> 4 CO2 + CoproporphyrinogenI in the cytosol. Uroporphyrinogen I carboxy-lyase (EC 4.1.1.37), encoded by SBI_RS15060.
- S-Adenosyl-L-methionine + Precorrin 2 <=> S-Adenosyl-homocysteine + H+ + Precorrin 3A in the cytosol. S-Adenosyl-L-methionine:precorrin-4 C20-methyltransferase (EC 2.1.1.130), encoded by SBI_RS08470.
- S-Adenosyl-L-methionine + Cobalt-precorrin 4 <=> S-Adenosyl-homocysteine + H+ + Cobalt-precorrin 5 in the cytosol. cobalt-precorrin-4 methyltransferase (EC 2.1.1.133), encoded by SBI_RS08485.
- S-Adenosyl-L-methionine + Precorrin 4 <=> S-Adenosyl-homocysteine + H+ + Precorrin 5 in the cytosol. S-adenosyl-L-methionine:precorrin-4 C11 methyltransferase (EC 2.1.1.133), encoded by SBI_RS08485.
- S-Adenosyl-L-methionine + Precorrin 3B <=> S-Adenosyl-homocysteine + 2 H+ + Precorrin 4 in the cytosol. S-Adenosyl-L-methionine:precorrin-3B C17-methyltransferase (EC 2.1.1.131), encoded by SBI_RS08470 and SBI_RS40025.
- S-Adenosyl-L-methionine + Cobalt-precorrin 3 <=> S-Adenosyl-homocysteine + Cobalt-precorrin 4 in the cytosol. precorrin-3B C17-methyltransferase (EC 2.1.1.131), encoded by SBI_RS08470 and SBI_RS40025.
- H2O + Cobalt-precorrin 5 <=> Acetaldehyde + Cobalt-precorrin 5B in the cytosol. cobalt-precorrin 5A acylhydrolase (EC 3.7.1.12), encoded by SBI_RS40025.
- 2 5-Aminolevulinate => 2 H2O + H+ + Porphobilinogen in the cytosol. 5-aminolevulinate hydro-lyase (adding 5-aminolevulinate and cyclizing; porphobilinogen-forming) (EC 4.2.1.24), encoded by SBI_RS29540.
- H2O + 4 Porphobilinogen => 4 NH3 + Hydroxymethylbilane in the cytosol. porphobilinogen:(4-[2-carboxyethyl]-3-[carboxymethyl]pyrrol-2-yl)methyltransferase (hydrolysing) (EC 2.5.1.61, 4.3.1.8), encoded by SBI_RS13880 and SBI_RS29530.
- Hydroxymethylbilane <=> H2O + UroporphyrinogenIII in the cytosol. Hydroxymethylbilane hydro-lyase(cyclizing) (EC 4.2.1.75), encoded by SBI_RS29535.
- 4 H+ + UroporphyrinogenIII <=> 4 CO2 + CoproporphyrinogenIII in the cytosol. Uroporphyrinogen-III carboxy-lyase (EC 4.1.1.37), encoded by SBI_RS15060.
- O2 + 2 H+ + CoproporphyrinogenIII <=> 2 H2O + 2 CO2 + ProtoporphyrinogenIX in the cytosol. Coproporphyrinogen:oxygen oxidoreductase(decarboxylating) (EC 1.3.3.3), encoded by SBI_RS35210.
- 3 O2 + 2 ProtoporphyrinogenIX => 6 H2O + 2 Protoporphyrin in the cytosol. Protoporphyrinogen-IX:oxygen oxidoreductase (EC 1.3.3.4), no gene assigned.
- Protoporphyrin + Fe2+ <=> Heme + 2 H+ in the cytosol. protoheme ferro-lyase (protoporphyrin-forming) (EC 4.99.1.1), encoded by SBI_RS15975.
- H2O + Heme + Farnesyldiphosphate <=> PPi + H+ + hemeO in the cytosol. protoheme IX farnesyltransferase (EC 2.5.1.-), encoded by SBI_RS39550.
- H+ + L-Threonine phosphate => CO2 + (R)-1-Aminopropan-2-yl phosphate in the cytosol. L-threonine-O-3-phosphate carboxy-lyase (EC 4.1.1.81), encoded by SBI_RS40015.
- ATP + (R)-1-Aminopropan-2-yl phosphate + Adenosylcobyric acid <=> ADP + Phosphate + H+ + Adenosyl cobinamide phosphate in the cytosol. adenosylcobyric acid:(R)-1-aminopropan-2-yl phosphate ligase (EC 6.3.1.10), encoded by SBI_RS40050.
- ATP + Adenosyl cobinamide <=> ADP + H+ + Adenosyl cobinamide phosphate in the cytosol. Adenosyl cobinamide kinase (EC 2.7.1.156), encoded by SBI_RS38340.
- GTP + Adenosyl cobinamide phosphate <=> PPi + H+ + Adenosylcobinamide-GDP in the cytosol. Adenosyl cobinamide phosphate guanyltransferase (EC 2.7.7.62), encoded by SBI_RS38340.
- alpha-Ribazole + Adenosylcobinamide-GDP <=> H+ + GMP + Calomide in the cytosol. Adenosylcobalamin 5'-phosphate synthase (EC 2.7.8.26), encoded by SBI_RS38315.
- GTP + Adenosyl cobinamide <=> GDP + H+ + Adenosyl cobinamide phosphate in the cytosol. rxn04413 (EC 2.7.1.156), encoded by SBI_RS38340.
- 5-Aminolevulinate <=> L-Glutamate1-semialdehyde in the cytosol. (S)-4-Amino-5-oxopentanoate 4,5-aminomutase (EC 5.4.3.8), encoded by SBI_RS46980 and SBI_RS29780.
- NADPH + H+ + L-Glutamyl-tRNA-Glu <=> NADP + L-Glutamate1-semialdehyde + tRNA-Glu in the cytosol. L-glutamate-semialdehyde: NADP+ oxidoreductase(L-glutamyl-tRNA(Glu)-forming) (EC 1.2.1.70), encoded by SBI_RS29525.
- ATP + L-Glutamate + tRNA-Glu => PPi + AMP + H+ + L-Glutamyl-tRNA-Glu in the cytosol. L-Glutamate:tRNA(Glu) ligase (AMP-forming) (EC 6.1.1.17, 6.1.1.24), encoded by SBI_RS17225.
- 2 H+ + Cobalt-precorrin 8 <=> Cobyrinate in the cytosol. precorrin-8X methylmutase (EC 5.4.1.2, 5.4.99.60), encoded by SBI_RS08465.
- FMNH2 + 2 Cob(II)yrinate diamide <=> FMN + 3 H+ + 2 Cob(I)yrinate diamide in the cytosol. cob(II)yrinic acid-a,c-diamide:FMN oxidoreductase (EC 1.16.8.1), encoded by SBI_RS51015.
- ATP + H+ + Cob(I)yrinate diamide <=> Triphosphate + Adenosyl cobyrinate diamide in the cytosol. ATP:cob(I)yrinic acid-a,c-diamide Cobeta-adenosyltransferase (EC 2.5.1.17), encoded by SBI_RS40035.
- ATP + H+ + Cobinamide <=> Triphosphate + Adenosyl cobinamide in the cytosol. ATP:cobinamide Cobeta-adenosyltransferase (EC 2.5.1.17), encoded by SBI_RS40035.
- ATP + 1-Aminopropan-2-ol + Adenosylcobyric acid <=> ADP + Phosphate + H+ + Adenosyl cobinamide in the cytosol. adenosylcobyric acid:(R)-1-aminopropan-2-ol ligase (ADP-forming) (EC 6.3.1.10), encoded by SBI_RS40050.
- Nicotinate ribonucleotide + Dimethylbenzimidazole <=> H+ + Niacin + alpha-Ribazole 5'-phosphate in the cytosol. Nicotinate-nucleotide:dimethylbenzimidazole phospho-D-ribosyltransferase (EC 2.4.2.21), encoded by SBI_RS51015 and SBI_RS38330.
- H2O + alpha-Ribazole 5'-phosphate => Phosphate + alpha-Ribazole in the cytosol. alpha-ribazole 5-phosphate phosphatase (EC 3.1.3.73), encoded by SBI_RS19565.
- 3 H+ + Precorrin 8 <=> Hydrogenobyrinate in the cytosol. Precorrin 8X 11,12-methylmutase (EC 5.4.1.2, 5.4.99.61), encoded by SBI_RS08465.
- 2 H2O + 4 fe3 => O2 + 4 H+ + 4 Fe2+ in the cytosol. Fe(II):oxygen oxidoreductase (EC 1.16.3.1), no gene assigned.
- Sirohydrochlorin + Fe2+ => 2 H+ + Siroheme in the cytosol. S-Adenosyl-L-methionine:uroporphyrin-III C-methyltransferase (EC 4.99.1.4), no gene assigned.
- NAD + Precorrin 2 => NADH + 2 H+ + Sirohydrochlorin in the cytosol. S-Adenosyl-L-methionine:uroporphyrin-III C-methyltransferase (EC 1.3.1.76), no gene assigned.
- Co2+ + Sirohydrochlorin <=> 2 H+ + Cobalt-precorrin 2 in the cytosol. sirohydrochlorin cobalt-lyase (EC 4.99.1.3), encoded by SBI_RS40020.

Genes: SBI_RS15060, SBI_RS08485, SBI_RS40050, SBI_RS08470, SBI_RS13880, SBI_RS29530, SBI_RS29535, SBI_RS40035, SBI_RS17225, SBI_RS29540, SBI_RS40015, SBI_RS38340, SBI_RS46980, SBI_RS29780, SBI_RS08465, SBI_RS39550, SBI_RS40025, SBI_RS40020, SBI_RS51015, SBI_RS19565, SBI_RS35210, SBI_RS38315, SBI_RS38330, SBI_RS29525, SBI_RS15975